Pyrimidine metabolism in an organism or community that the file does not name
Subsystem of TBhypo680_SEED_model (joshamilton/Hamilton_acI_2017), a genome-scale metabolic model of an organism or community that the file does not name. It holds 22 reactions and 21 genes.
The model file names no subsystems; reactions are grouped by the subsystem or pathway that their identifiers have in BiGG, VMH, KEGG or MetaCyc, so a group may be only a fragment of its pathway.

1. ATP:nucleoside-diphosphate phosphatransferase, EC 2.7.4.6
   ATP + dUDP <=> dUTP + ADP  (cytosol_0)
   Genes: TBhypo680_CDS_2266

2. dUTP nucleotidohydrolase, EC 3.6.1.23
   dUTP + H2O => PPi + dUMP  (cytosol_0)
   Genes: TBhypo680_CDS_2584

3. Cytosine aminohydrolase, EC 3.5.4.1
   Cytosine + H+ + H2O => Uracil + NH3  (cytosol_0)
   Genes: TBhypo680_CDS_2471

4. UMP:pyrophosphate phosphoribosyltransferase, EC 2.4.2.9
   Uracil + PRPP => UMP + PPi  (cytosol_0)
   Genes: (TBhypo680_CDS_1524 or TBhypo680_CDS_2219) and TBhypo680_CDS_2219

5. Uracil hydro-lyase (adding D-ribose 5-phosphate), EC 4.2.1.70
   Uracil + ribose-5-phosphate => H2O + Pseudouridine 5'-phosphate  (cytosol_0)
   Genes: (unknown gene and TBhypo680_CDS_2153) or unknown genes and TBhypo680_CDS_2373 and unknown genes

6. deoxyuridine:orthophosphate 2-deoxy-D-ribosyltransferase, EC 2.4.2.4
   Deoxyuridine + H+ + Phosphate <=> Uracil + deoxyribose-1-phosphate  (cytosol_0)
   Genes: TBhypo680_CDS_2402

7. Thymidine:orthophosphate deoxyribosyltransferase, EC 2.4.2.4
   H+ + Thymidine + Phosphate <=> Thymine + deoxyribose-1-phosphate  (cytosol_0)
   Genes: TBhypo680_CDS_1441

8. ATP:nucleoside-diphosphate phosphatransferase, EC 2.7.4.6
   ATP + UDP <=> UTP + ADP  (cytosol_0)
   Genes: TBhypo680_CDS_2266

9. ATP:nucleoside-diphosphate phosphatransferase, EC 2.7.4.6
   ATP + CDP <=> ADP + CTP  (cytosol_0)
   Genes: TBhypo680_CDS_2266

10. ATP:nucleoside-diphosphate phosphatransferase, EC 2.7.4.6
   ATP + dCDP <=> dCTP + ADP  (cytosol_0)
   Genes: TBhypo680_CDS_2266

11. Cytidine aminohydrolase, EC 3.5.4.5
   Cytidine + H+ + H2O => Uridine + NH3  (cytosol_0)
   Genes: TBhypo680_CDS_1440

12. (S)-Dihydroorotate:oxygen oxidoreductase, EC 1.3.99.11
   S-Dihydroorotate + O2 => Orotate + H2O2  (cytosol_0)
   Genes: TBhypo680_CDS_2213 and TBhypo680_CDS_2212

13. Orotidine-5'-phosphate:pyrophosphate phosphoribosyltransferase, EC 2.4.2.10
   Orotate + PRPP => PPi + Orotidylic acid  (cytosol_0)
   Genes: TBhypo680_CDS_2089

14. Orotidine-5'-phosphate carboxy-lyase, EC 4.1.1.23
   H+ + Orotidylic acid => UMP + CO2  (cytosol_0)
   Genes: TBhypo680_CDS_2211

15. ATP:dTMP phosphotransferase, EC 2.7.4.9
   ATP + dTMP <=> dTDP + ADP  (cytosol_0)
   Genes: TBhypo680_CDS_2094

16. ATP:nucleoside-diphosphate phosphatransferase, EC 2.7.4.6
   ATP + dTDP <=> TTP + ADP  (cytosol_0)
   Genes: TBhypo680_CDS_2266

17. 5-Methylcytosine aminohydrolase, EC 3.5.4.1
   H+ + 5-Methylcytosine + H2O => Thymine + NH3  (cytosol_0)
   Genes: TBhypo680_CDS_2471

18. (S)-Dihydroorotate amidohydrolase, EC 3.5.2.3
   H2O + S-Dihydroorotate <=> H+ + N-Carbamoyl-L-aspartate  (cytosol_0)
   Genes: TBhypo680_CDS_2217

19. Deoxycytidine aminohydrolase, EC 3.5.4.5
   H+ + H2O + Deoxycytidine => Deoxyuridine + NH3  (cytosol_0)
   Genes: TBhypo680_CDS_1440

20. Carbon-dioxide:L-glutamine amido-ligase (ADP-forming,, EC 6.3.5.5
   2 ATP + H2O + L-Glutamine + H2CO3 => H+ + Phosphate + Carbamoylphosphate + L-Glutamate + 2 ADP  (cytosol_0)
   Genes: (TBhypo680_CDS_2215 or TBhypo680_CDS_2216) and TBhypo680_CDS_2214

21. Carbamoyl-phosphate:L-aspartate carbamoyltransferase, EC 2.1.3.2
   L-Aspartate + Carbamoylphosphate => 2 H+ + Phosphate + N-Carbamoyl-L-aspartate  (cytosol_0)
   Genes: TBhypo680_CDS_2218

22. TRDR, EC 1.8.1.9
   trdox + H+ + NADPH <=> NADP + trdrd  (cytosol_0)
   Genes: TBhypo680_CDS_2113